SRR9219983.asm1 (Gibbons-Lab/2021_microbiome_course_data): NAD Metabolism
Organism: an organism or community that the file does not name
6 reactions and 5 genes.
The model file names no subsystems; reactions are grouped by the subsystem or pathway that their identifiers have in BiGG, VMH, KEGG or MetaCyc, so a group may be only a fragment of its pathway.

1. Nicotinate-mononucleotide adenylyltransferase (NADS2), EC 6.3.5.1
   ATP + Deamino-NAD+ + L-Glutamine + H2O -> AMP + L-Glutamate + H+ + Nicotinamide adenine dinucleotide + Diphosphate  (cytosol)
   Genes: k141_152_32
   Rhea 24384, 24385; KEGG R00257; MetaNetX MNXR97678

2. 5'-nucleotidase (NT5C), EC 3.1.3.-, 3.1.3.5
   H2O + Nicotinate D-ribonucleotide -> Nicotinate D-ribonucleoside + Phosphate  (cytosol)
   Genes: k141_202_47
   Rhea 30935, 30936; KEGG R03346; MetaNetX MNXR102027

3. Nicotinamide ribonucleotide phosphohydrolase (NMNHYD), EC 3.1.3.-, 3.1.3.5
   H2O + NMN -> Phosphate + N Ribosylnicotinamide  (cytosol)
   Genes: k141_202_47
   Rhea 30815, 30816; KEGG R02323; MetaNetX MNXR101970

4. Purine nucleoside phosphorylase (PNP), EC 2.4.2.1
   Phosphate + N Ribosylnicotinamide <-> H+ + Nicotinamide + Alpha-D-Ribose 1-phosphate  (cytosol)
   Genes: k141_17_47 or k141_226_118
   KEGG R02294; MetaNetX MNXR103048

5. NMN synthetase (NMNS), EC 2.4.2.12
   H+ + Nicotinamide + 5-Phospho-alpha-D-ribose 1-diphosphate -> NMN + Diphosphate  (cytosol)
   Genes: k141_126_7
   Rhea 16149, 16150; KEGG R01271; MetaNetX MNXR101911

6. Nucleotide phosphatase (NP1), EC 2.4.2.1
   H+ + Nicotinate + Alpha-D-Ribose 1-phosphate -> Nicotinate D-ribonucleoside + Phosphate  (cytosol)
   Genes: k141_17_47
   KEGG R02295; MetaNetX MNXR102011